# Biosynthesis of secondary metabolites - Hymenobacter jejuensis (part 1 of 3)
KEGG pathway hyj01110
Organism: Hymenobacter jejuensis (Prokaryotes > Bacteria > Bacteroidota > Hymenobacter)
Derived from the reference map by orthology, which does not show that the pathway is active here.
Class: Pathway map

Valine/isoleucine biosynthesis, pyruvate => valine / 2-oxobutanoate => isoleucine (module M00019, complete in this genome)
(1) Pyruvate <=> (S)-2-Acetolactate. (S)-2-Acetolactate + CO2 <=> 2 Pyruvate (R00226, EC 2.2.1.6). Catalysed by acetolactate synthase I/II/III large subunit: ilvB (FHG12_17700); acetolactate synthase I/III small subunit: ilvN (FHG12_17705).
(2) (S)-2-Acetolactate <=> 3-Hydroxy-3-methyl-2-oxobutanoic acid (R05071, EC 1.1.1.86). Catalysed by ketol-acid reductoisomerase: ilvC (FHG12_17710).
(3) 3-Hydroxy-3-methyl-2-oxobutanoic acid <=> (R)-2,3-Dihydroxy-3-methylbutanoate. (R)-2,3-Dihydroxy-3-methylbutanoate + NADP+ <=> 3-Hydroxy-3-methyl-2-oxobutanoic acid + NADPH + H+ (R04440, EC 1.1.1.86). Catalysed by ketol-acid reductoisomerase: ilvC.
- Alternative to steps 2-3: (S)-2-Acetolactate => (R)-2,3-Dihydroxy-3-methylbutanoate. (R)-2,3-Dihydroxy-3-methylbutanoate + NADP+ <=> (S)-2-Acetolactate + NADPH + H+ (R04439, EC 1.1.1.86). Catalysed by ketol-acid reductoisomerase: ilvC.
(4) (R)-2,3-Dihydroxy-3-methylbutanoate <=> 3-Methyl-2-oxobutanoic acid. (R)-2,3-Dihydroxy-3-methylbutanoate <=> 3-Methyl-2-oxobutanoic acid + H2O (R04441, EC 4.2.1.9). Catalysed by dihydroxy-acid dehydratase: ilvD (FHG12_17695).
(5) 3-Methyl-2-oxobutanoic acid <=> L-Valine. L-Valine + 2-Oxoglutarate <=> 3-Methyl-2-oxobutanoic acid + L-Glutamate (R01214, EC 2.6.1.42). Catalysed by branched-chain amino acid aminotransferase: FHG12_13625, FHG12_17690.
(6) New starting compound: 2-Oxobutanoate <=> (S)-2-Aceto-2-hydroxybutanoate. Pyruvate + 2-Oxobutanoate <=> (S)-2-Aceto-2-hydroxybutanoate + CO2 (R08648, EC 2.2.1.6). Catalysed by acetolactate synthase I/II/III large subunit: ilvB; acetolactate synthase I/III small subunit: ilvN.
(7) (S)-2-Aceto-2-hydroxybutanoate <=> (R)-3-Hydroxy-3-methyl-2-oxopentanoate (R05069, EC 1.1.1.86). Catalysed by ketol-acid reductoisomerase: ilvC.
(8) (R)-3-Hydroxy-3-methyl-2-oxopentanoate <=> (R)-2,3-Dihydroxy-3-methylpentanoate. (R)-2,3-Dihydroxy-3-methylpentanoate + NADP+ <=> (R)-3-Hydroxy-3-methyl-2-oxopentanoate + NADPH + H+ (R05068, EC 1.1.1.86). Catalysed by ketol-acid reductoisomerase: ilvC.
(9) (R)-2,3-Dihydroxy-3-methylpentanoate <=> (S)-3-Methyl-2-oxopentanoic acid. (R)-2,3-Dihydroxy-3-methylpentanoate <=> (S)-3-Methyl-2-oxopentanoic acid + H2O (R05070, EC 4.2.1.9). Catalysed by dihydroxy-acid dehydratase: ilvD.
(10) (S)-3-Methyl-2-oxopentanoic acid <=> L-Isoleucine. L-Isoleucine + 2-Oxoglutarate <=> (S)-3-Methyl-2-oxopentanoic acid + L-Glutamate (R02199, EC 2.6.1.42). Catalysed by branched-chain amino acid aminotransferase: FHG12_13625, FHG12_17690.

Histidine biosynthesis, PRPP => histidine (module M00026, complete in this genome)
(1) 5-Phospho-alpha-D-ribose 1-diphosphate <=> 1-(5-Phospho-D-ribosyl)-ATP. 1-(5-Phospho-D-ribosyl)-ATP + Diphosphate <=> ATP + 5-Phospho-alpha-D-ribose 1-diphosphate (R01071, EC 2.4.2.17). Catalysed by ATP phosphoribosyltransferase: FHG12_18645.
(2) 1-(5-Phospho-D-ribosyl)-ATP <=> Phosphoribosyl-AMP. 1-(5-Phospho-D-ribosyl)-ATP + H2O <=> Phosphoribosyl-AMP + Diphosphate (R04035, EC 3.6.1.31). Catalysed by phosphoribosyl-AMP cyclohydrolase / phosphoribosyl-ATP pyrophosphohydrolase: FHG12_18610.
(3) Phosphoribosyl-AMP <=> 5-(5-Phospho-D-ribosylaminoformimino)-1-(5-phosphoribosyl)-imidazole-4-carboxamide. Phosphoribosyl-AMP + H2O <=> 5-(5-Phospho-D-ribosylaminoformimino)-1-(5-phosphoribosyl)-imidazole-4-carboxamide (R04037, EC 3.5.4.19). Catalysed by phosphoribosyl-AMP cyclohydrolase / phosphoribosyl-ATP pyrophosphohydrolase: FHG12_18610.
(4) 5-(5-Phospho-D-ribosylaminoformimino)-1-(5-phosphoribosyl)-imidazole-4-carboxamide <=> N-(5'-Phospho-D-1'-ribulosylformimino)-5-amino-1-(5''-phospho-D-ribosyl)-4-imidazolecarboxamide (R04640, EC 5.3.1.16). Catalysed by phosphoribosylformimino-5-aminoimidazole carboxamide ribotide isomerase: hisA (FHG12_18620).
(5) N-(5'-Phospho-D-1'-ribulosylformimino)-5-amino-1-(5''-phospho-D-ribosyl)-4-imidazolecarboxamide <=> D-erythro-1-(Imidazol-4-yl)glycerol 3-phosphate. N-(5'-Phospho-D-1'-ribulosylformimino)-5-amino-1-(5''-phospho-D-ribosyl)-4-imidazolecarboxamide + L-Glutamine <=> D-erythro-1-(Imidazol-4-yl)glycerol 3-phosphate + 1-(5'-Phosphoribosyl)-5-amino-4-imidazolecarboxamide + L-Glutamate (R04558, EC 4.3.2.10). Catalysed by imidazole glycerol-phosphate synthase subunit HisF: hisF (FHG12_18615); imidazole glycerol-phosphate synthase subunit HisH: hisH (FHG12_18625).
(6) D-erythro-1-(Imidazol-4-yl)glycerol 3-phosphate <=> 3-(Imidazol-4-yl)-2-oxopropyl phosphate. D-erythro-1-(Imidazol-4-yl)glycerol 3-phosphate <=> 3-(Imidazol-4-yl)-2-oxopropyl phosphate + H2O (R03457, EC 4.2.1.19). Catalysed by imidazoleglycerol-phosphate dehydratase / histidinol-phosphatase: hisB (FHG12_18630).
(7) 3-(Imidazol-4-yl)-2-oxopropyl phosphate <=> L-Histidinol phosphate. L-Histidinol phosphate + 2-Oxoglutarate <=> 3-(Imidazol-4-yl)-2-oxopropyl phosphate + L-Glutamate (R03243, EC 2.6.1.9). Catalysed by histidinol-phosphate aminotransferase: hisC (FHG12_18635).
(8) L-Histidinol phosphate <=> L-Histidinol. L-Histidinol phosphate + H2O <=> L-Histidinol + Orthophosphate (R03013, EC 3.1.3.15). Catalysed by imidazoleglycerol-phosphate dehydratase / histidinol-phosphatase: hisB.
(9) L-Histidinol <=> L-Histidinal. L-Histidinol + NAD+ <=> L-Histidinal + NADH + H+ (R03012, EC 1.1.1.23). Catalysed by histidinol dehydrogenase: hisD (FHG12_18640).
(10) L-Histidinal <=> L-Histidine. L-Histidinal + H2O + NAD+ <=> L-Histidine + NADH + H+ (R01163, EC 1.1.1.23). Catalysed by histidinol dehydrogenase: hisD.

Heme biosynthesis, plants and bacteria, glutamate => heme (module M00121, complete in this genome)
(1) L-Glutamate <=> L-Glutamyl-tRNA(Glu). tRNA(Glu) + L-Glutamate + ATP <=> L-Glutamyl-tRNA(Glu) + Diphosphate + AMP (R05578, EC 6.1.1.17). Catalysed by glutamyl-tRNA synthetase: FHG12_07985.
(2) L-Glutamyl-tRNA(Glu) <=> (S)-4-Amino-5-oxopentanoate. L-Glutamyl-tRNA(Glu) + NADPH + H+ <=> (S)-4-Amino-5-oxopentanoate + tRNA(Glu) + NADP+ (R04109, EC 1.2.1.70). Catalysed by glutamyl-tRNA reductase: FHG12_07610.
(3) (S)-4-Amino-5-oxopentanoate <=> 5-Aminolevulinate. 5-Aminolevulinate <=> (S)-4-Amino-5-oxopentanoate (R02272, EC 5.4.3.8). Catalysed by glutamate-1-semialdehyde 2,1-aminomutase: hemL (FHG12_00320), FHG12_01700.
(4) 5-Aminolevulinate <=> Porphobilinogen. 2 5-Aminolevulinate <=> Porphobilinogen + 2 H2O (R00036, EC 4.2.1.24). Catalysed by porphobilinogen synthase: hemB (FHG12_09785).
(5) Porphobilinogen <=> Hydroxymethylbilane. 4 Porphobilinogen + H2O <=> Hydroxymethylbilane + 4 Ammonia (R00084, EC 2.5.1.61). Catalysed by hydroxymethylbilane synthase: hemC (FHG12_12465).
(6) Hydroxymethylbilane <=> Uroporphyrinogen III. Hydroxymethylbilane <=> Uroporphyrinogen III + H2O (R03165, EC 4.2.1.75). Catalysed by uroporphyrinogen-III synthase: FHG12_06670.
(7) Uroporphyrinogen III <=> Coproporphyrinogen III. Uroporphyrinogen III <=> Coproporphyrinogen III + 4 CO2 (R03197, EC 4.1.1.37). Catalysed by uroporphyrinogen decarboxylase: hemE (FHG12_03110).
(8) Coproporphyrinogen III <=> Protoporphyrinogen IX. Coproporphyrinogen III + Oxygen <=> Protoporphyrinogen IX + 2 CO2 + 2 H2O (R03220, EC 1.3.3.3). Catalysed by coproporphyrinogen III oxidase: hemF (FHG12_18200).
(9) Protoporphyrinogen IX <=> Protoporphyrin. Protoporphyrinogen IX + 3 Oxygen <=> Protoporphyrin + 3 Hydrogen peroxide (R03222, EC 1.3.3.4). Catalysed by protoporphyrinogen/coproporphyrinogen III oxidase: hemG (FHG12_14650).
(10) Protoporphyrin <=> Heme. Protoporphyrin + Fe2+ <=> Heme + 2 H+ (R00310, EC 4.98.1.1). Catalysed by protoporphyrin/coproporphyrin ferrochelatase: FHG12_06190.

Lysine biosynthesis, DAP aminotransferase pathway, aspartate => lysine (module M00527, complete in this genome)
(1) L-Aspartate <=> 4-Phospho-L-aspartate. ATP + L-Aspartate <=> ADP + 4-Phospho-L-aspartate (R00480, EC 2.7.2.4). Catalysed by aspartate kinase: FHG12_01565, FHG12_20015; bifunctional aspartokinase / homoserine dehydrogenase 1: thrA (FHG12_08675).
(2) 4-Phospho-L-aspartate <=> L-Aspartate 4-semialdehyde. L-Aspartate 4-semialdehyde + Orthophosphate + NADP+ <=> 4-Phospho-L-aspartate + NADPH + H+ (R02291, EC 1.2.1.11). Catalysed by aspartate-semialdehyde dehydrogenase: FHG12_11230.
(3) L-Aspartate 4-semialdehyde <=> (2S,4S)-4-Hydroxy-2,3,4,5-tetrahydrodipicolinate. L-Aspartate 4-semialdehyde + Pyruvate <=> (2S,4S)-4-Hydroxy-2,3,4,5-tetrahydrodipicolinate + H2O (R10147, EC 4.3.3.7). Catalysed by 4-hydroxy-tetrahydrodipicolinate synthase: FHG12_19375.
(4) (2S,4S)-4-Hydroxy-2,3,4,5-tetrahydrodipicolinate <=> 2,3,4,5-Tetrahydrodipicolinate. 2,3,4,5-Tetrahydrodipicolinate + NAD+ + H2O <=> (2S,4S)-4-Hydroxy-2,3,4,5-tetrahydrodipicolinate + NADH + H+ (R04198, EC 1.17.1.8). Catalysed by 4-hydroxy-tetrahydrodipicolinate reductase: dapB (FHG12_14115). Alternatively: 2,3,4,5-Tetrahydrodipicolinate + NADP+ + H2O <=> (2S,4S)-4-Hydroxy-2,3,4,5-tetrahydrodipicolinate + NADPH + H+ (R04199, EC 1.17.1.8). Catalysed by 4-hydroxy-tetrahydrodipicolinate reductase: dapB.
(5) 2,3,4,5-Tetrahydrodipicolinate <=> LL-2,6-Diaminoheptanedioate. LL-2,6-Diaminoheptanedioate + 2-Oxoglutarate <=> 2,3,4,5-Tetrahydrodipicolinate + L-Glutamate + H2O (R07613, EC 2.6.1.83). Catalysed by LL-diaminopimelate aminotransferase: FHG12_08330.
(6) LL-2,6-Diaminoheptanedioate <=> meso-2,6-Diaminoheptanedioate (R02735, EC 5.1.1.7). Catalysed by diaminopimelate epimerase: FHG12_11930.
(7) meso-2,6-Diaminoheptanedioate <=> L-Lysine. meso-2,6-Diaminoheptanedioate <=> L-Lysine + CO2 (R00451, EC 4.1.1.20). Catalysed by diaminopimelate decarboxylase: lysA (FHG12_01570).

Tryptophan biosynthesis, chorismate => tryptophan (module M00023, complete in this genome)
(1) Chorismate <=> Anthranilate. Chorismate + Ammonia <=> Anthranilate + Pyruvate + H2O (R00985, EC 4.1.3.27). Catalysed by anthranilate synthase component I: FHG12_00605; anthranilate synthase component II: FHG12_00600. Alternatively: Chorismate + L-Glutamine <=> Anthranilate + Pyruvate + L-Glutamate (R00986, EC 4.1.3.27). Catalysed by anthranilate synthase component I: FHG12_00605; anthranilate synthase component II: FHG12_00600.
(2) Anthranilate <=> N-(5-Phospho-D-ribosyl)anthranilate. N-(5-Phospho-D-ribosyl)anthranilate + Diphosphate <=> Anthranilate + 5-Phospho-alpha-D-ribose 1-diphosphate (R01073, EC 2.4.2.18). Catalysed by anthranilate phosphoribosyltransferase: trpD (FHG12_00595).
(3) N-(5-Phospho-D-ribosyl)anthranilate <=> 1-(2-Carboxyphenylamino)-1-deoxy-D-ribulose 5-phosphate (R03509, EC 5.3.1.24). Catalysed by phosphoribosylanthranilate isomerase: FHG12_00585.
(4) 1-(2-Carboxyphenylamino)-1-deoxy-D-ribulose 5-phosphate <=> Indoleglycerol phosphate. 1-(2-Carboxyphenylamino)-1-deoxy-D-ribulose 5-phosphate <=> Indoleglycerol phosphate + CO2 + H2O (R03508, EC 4.1.1.48). Catalysed by indole-3-glycerol phosphate synthase: trpC (FHG12_00590).
(5) Indoleglycerol phosphate <=> L-Tryptophan. L-Serine + Indoleglycerol phosphate <=> L-Tryptophan + D-Glyceraldehyde 3-phosphate + H2O (R02722, EC 4.2.1.20). Catalysed by tryptophan synthase alpha chain: FHG12_00575; tryptophan synthase beta chain: trpB (FHG12_00580).

Glyoxylate cycle (module M00012, complete in this genome)
(1) Acetyl-CoA + Oxaloacetate <=> Citrate. Citrate + CoA <=> Acetyl-CoA + H2O + Oxaloacetate (R00351, EC 2.3.3.1). Catalysed by citrate synthase: FHG12_19120.
(2) Citrate <=> cis-Aconitate. Citrate <=> cis-Aconitate + H2O (R01325, EC 4.2.1.3). Catalysed by aconitate hydratase: FHG12_02615.
(3) cis-Aconitate <=> Isocitrate. Isocitrate <=> cis-Aconitate + H2O (R01900, EC 4.2.1.3). Catalysed by aconitate hydratase: FHG12_02615.
(4) Isocitrate <=> Glyoxylate. Isocitrate <=> Succinate + Glyoxylate (R00479, EC 4.1.3.1). Catalysed by isocitrate/methylisocitrate lyase: aceA (FHG12_13725).
(5) Acetyl-CoA + Glyoxylate <=> (S)-Malate. (S)-Malate + CoA <=> Acetyl-CoA + H2O + Glyoxylate (R00472, EC 2.3.3.9). Catalysed by malate synthase: aceB (FHG12_13720).
(6) (S)-Malate <=> Oxaloacetate. (S)-Malate + NAD+ <=> Oxaloacetate + NADH + H+ (R00342, EC 1.1.1.37). Catalysed by malate dehydrogenase: mdh (FHG12_03980).

Threonine biosynthesis, aspartate => homoserine => threonine (module M00018, complete in this genome)
(1) L-Aspartate <=> 4-Phospho-L-aspartate. Reaction R00480 (FHG12_01565, FHG12_20015, thrA), as in step 1 of module M00527.
(2) 4-Phospho-L-aspartate <=> L-Aspartate 4-semialdehyde. Reaction R02291 (FHG12_11230), as in step 2 of module M00527.
(3) L-Aspartate 4-semialdehyde <=> L-Homoserine. L-Homoserine + NAD+ <=> L-Aspartate 4-semialdehyde + NADH + H+ (R01773, EC 1.1.1.3). Catalysed by homoserine dehydrogenase: FHG12_11185; bifunctional aspartokinase / homoserine dehydrogenase 1: thrA. Alternatively: L-Homoserine + NADP+ <=> L-Aspartate 4-semialdehyde + NADPH + H+ (R01775, EC 1.1.1.3). Catalysed by homoserine dehydrogenase: FHG12_11185; bifunctional aspartokinase / homoserine dehydrogenase 1: thrA.
(4) L-Homoserine <=> O-Phospho-L-homoserine. ATP + L-Homoserine <=> ADP + O-Phospho-L-homoserine (R01771, EC 2.7.1.39). Catalysed by homoserine kinase: FHG12_08670.
(5) O-Phospho-L-homoserine <=> L-Threonine. O-Phospho-L-homoserine + H2O <=> L-Threonine + Orthophosphate (R01466, EC 4.2.3.1). Catalysed by threonine synthase: FHG12_04590, thrC (FHG12_08665).

Lycopene biosynthesis, geranylgeranyl-PP => lycopene (module M00097, complete in this genome)
(1) Geranylgeranyl diphosphate <=> Prephytoene diphosphate. 2 Geranylgeranyl diphosphate <=> Diphosphate + Prephytoene diphosphate (R02065, EC 2.5.1.32). Catalysed by 15-cis-phytoene synthase: FHG12_02835.
(2) Prephytoene diphosphate <=> 15-cis-Phytoene. Prephytoene diphosphate <=> Diphosphate + 15-cis-Phytoene (R04218, EC 2.5.1.32). Catalysed by 15-cis-phytoene synthase: FHG12_02835.
(3) 15-cis-Phytoene <=> 15,9'-dicis-Phytofluene. Reaction R09653. No gene is listed for this step.
(4) 15,9'-dicis-Phytofluene <=> 9,15,9'-tricis-zeta-Carotene. Reaction R09654. No gene is listed for this step.
(5) 9,15,9'-tricis-zeta-Carotene <=> 9,9'-dicis-zeta-Carotene. Reaction R09655. No gene is listed for this step.
(6) 9,9'-dicis-zeta-Carotene <=> 7,9,9'-tricis-Neurosporene. Reaction R09656. No gene is listed for this step.
(7) 7,9,9'-tricis-Neurosporene <=> 7,9,7',9'-tetracis-Lycopene. Reaction R09658. No gene is listed for this step.
(8) 7,9,7',9'-tetracis-Lycopene <=> Lycopene. Reaction R07512. No gene is listed for this step.
(9) From the product of step 2: 15-cis-Phytoene <=> all-trans-Phytofluene. 15-cis-Phytoene + Acceptor <=> all-trans-Phytofluene + Reduced acceptor (R09692, EC 1.3.99.28, 1.3.99.29, 1.3.99.31). Catalysed by phytoene desaturase: crtI (FHG12_02840).
(10) all-trans-Phytofluene <=> all-trans-zeta-Carotene. all-trans-Phytofluene + Acceptor <=> all-trans-zeta-Carotene + Reduced acceptor (R04787, EC 1.3.99.28, 1.3.99.29, 1.3.99.31). Catalysed by phytoene desaturase: crtI.
(11) all-trans-zeta-Carotene <=> all-trans-Neurosporene. all-trans-zeta-Carotene + Reduced acceptor + Oxygen <=> all-trans-Neurosporene + 2 H2O + Acceptor (R04798, EC 1.3.99.26, 1.3.99.28, 1.3.99.31). Catalysed by phytoene desaturase: crtI.
(12) all-trans-Neurosporene <=> Lycopene. all-trans-Neurosporene + Reduced acceptor + Oxygen <=> Lycopene + Acceptor + 2 H2O (R04800, EC 1.3.99.26, 1.3.99.31). Catalysed by phytoene desaturase: crtI.

Leucine biosynthesis, 2-oxoisovalerate => 2-oxoisocaproate (module M00432, complete in this genome)
(1) 3-Methyl-2-oxobutanoic acid + Acetyl-CoA <=> alpha-Isopropylmalate. alpha-Isopropylmalate + CoA <=> Acetyl-CoA + 3-Methyl-2-oxobutanoic acid + H2O (R01213, EC 2.3.3.13). Catalysed by 2-isopropylmalate synthase: FHG12_17720.
(2) alpha-Isopropylmalate <=> (2R,3S)-3-Isopropylmalate. alpha-Isopropylmalate <=> 2-Isopropylmaleate + H2O (R03968, EC 4.2.1.33). Catalysed by 3-isopropylmalate/(R)-2-methylmalate dehydratase large subunit: leuC (FHG12_17725); 3-isopropylmalate/(R)-2-methylmalate dehydratase small subunit: leuD (FHG12_17730). Then: (2R,3S)-3-Isopropylmalate <=> 2-Isopropylmaleate + H2O (R04001, EC 4.2.1.33). Catalysed by 3-isopropylmalate/(R)-2-methylmalate dehydratase large subunit: leuC; 3-isopropylmalate/(R)-2-methylmalate dehydratase small subunit: leuD.
(3) (2R,3S)-3-Isopropylmalate => 4-Methyl-2-oxopentanoate. (2R,3S)-3-Isopropylmalate + NAD+ <=> (2S)-2-Isopropyl-3-oxosuccinate + NADH + H+ (R04426, EC 1.1.1.85). Catalysed by 3-isopropylmalate dehydrogenase: leuB (FHG12_17735). Then: 4-Methyl-2-oxopentanoate + CO2 <=> (2S)-2-Isopropyl-3-oxosuccinate (R01652). Non-enzymatic.

dTDP-L-Rha biosynthesis, Glc-1P => dTDP-L-Rha (module M00793, complete in this genome)
(1) D-Glucose 1-phosphate <=> dTDP-glucose. dTTP + D-Glucose 1-phosphate <=> Diphosphate + dTDP-glucose (R02328, EC 2.7.7.24). Catalysed by glucose-1-phosphate thymidylyltransferase: FHG12_06805, rfbA (FHG12_07510), FHG12_11090.
(2) dTDP-glucose <=> dTDP-4-oxo-6-deoxy-D-glucose. dTDP-glucose <=> dTDP-4-oxo-6-deoxy-D-glucose + H2O (R06513, EC 4.2.1.46). Catalysed by dTDP-glucose 4,6-dehydratase: FHG12_04230, rfbB (FHG12_07520).
(3) dTDP-4-oxo-6-deoxy-D-glucose <=> dTDP-4-dehydro-beta-L-rhamnose (R06514, EC 5.1.3.13). Catalysed by dTDP-4-dehydrorhamnose 3,5-epimerase: rfbC (FHG12_01720), rfbC (FHG12_10720).
(4) dTDP-4-dehydro-beta-L-rhamnose <=> dTDP-L-rhamnose. dTDP-L-rhamnose + NADP+ <=> dTDP-4-dehydro-beta-L-rhamnose + NADPH + H+ (R02777, EC 1.1.1.133). Catalysed by dTDP-4-dehydrorhamnose reductase: rfbD (FHG12_04765), FHG12_12480.

Astaxanthin biosynthesis, beta-carotene => astaxanthin (module M01044, complete in this genome)
(1) beta-Carotene <=> Echinenone. beta-Carotene + 2 Reduced acceptor + 2 Oxygen <=> Echinenone + 2 Acceptor + 3 H2O (R05345, EC 1.14.99.63). Catalysed by beta-carotene/zeaxanthin 4-ketolase: FHG12_02820.
(2) Echinenone <=> Canthaxanthin. Echinenone + 2 Reduced acceptor + 2 Oxygen <=> Canthaxanthin + 2 Acceptor + 3 H2O (R07563, EC 1.14.99.63). Catalysed by beta-carotene/zeaxanthin 4-ketolase: FHG12_02820.
(3) Canthaxanthin <=> Phoenicoxanthin. Canthaxanthin + 2 Reduced ferredoxin + H+ + Oxygen <=> Phoenicoxanthin + 2 Oxidized ferredoxin + H2O (R07568, EC 1.14.15.24). Catalysed by beta-carotene 3-hydroxylase: FHG12_02855.
(4) Phoenicoxanthin <=> Astaxanthin. Phoenicoxanthin + 2 Reduced ferredoxin + H+ + Oxygen <=> Astaxanthin + 2 Oxidized ferredoxin + H2O (R07572, EC 1.14.15.24). Catalysed by beta-carotene 3-hydroxylase: FHG12_02855.

Zeaxanthin biosynthesis, lycopene => beta-carotene => zeaxanthin (module M01045, complete in this genome)
(1) Lycopene <=> gamma-Carotene (R05341, EC 5.5.1.19). Catalysed by lycopene beta-cyclase: FHG12_07245.
(2) gamma-Carotene <=> beta-Carotene (R03824, EC 5.5.1.19). Catalysed by lycopene beta-cyclase: FHG12_07245.
(3) beta-Carotene <=> beta-Cryptoxanthin. beta-Carotene + 2 Reduced ferredoxin + H+ + Oxygen <=> beta-Cryptoxanthin + 2 Oxidized ferredoxin + H2O (R07558, EC 1.14.15.24). Catalysed by beta-carotene 3-hydroxylase: FHG12_02855.
(4) beta-Cryptoxanthin <=> Zeaxanthin. beta-Cryptoxanthin + 2 Reduced ferredoxin + H+ + Oxygen <=> Zeaxanthin + 2 Oxidized ferredoxin + H2O (R07559, EC 1.14.15.24). Catalysed by beta-carotene 3-hydroxylase: FHG12_02855.

Cysteine biosynthesis, serine => cysteine (module M00021, complete in this genome)
(1) L-Serine <=> O-Acetyl-L-serine. L-Serine + Acetyl-CoA <=> O-Acetyl-L-serine + CoA (R00586, EC 2.3.1.30). Catalysed by serine O-acetyltransferase: FHG12_04275.
(2) O-Acetyl-L-serine + Hydrogen sulfide <=> L-Cysteine. O-Acetyl-L-serine + Hydrogen sulfide <=> L-Cysteine + Acetate (R00897, EC 2.5.1.47). Catalysed by cysteine synthase: cysK (FHG12_04270).

Riboflavin biosynthesis, plants and bacteria, GTP => riboflavin/FMN/FAD (module M00125, partly present)
(1) GTP <=> 2,5-Diamino-6-(5-phospho-D-ribosylamino)pyrimidin-4(3H)-one. GTP + 4 H2O <=> Formate + 2,5-Diamino-6-(5-phospho-D-ribosylamino)pyrimidin-4(3H)-one + 2 Orthophosphate (R00425, EC 3.5.4.25). Catalysed by 3,4-dihydroxy 2-butanone 4-phosphate synthase / GTP cyclohydrolase II: FHG12_19665.
(2) 2,5-Diamino-6-(5-phospho-D-ribosylamino)pyrimidin-4(3H)-one <=> 5-Amino-6-(5'-phosphoribosylamino)uracil. 2,5-Diamino-6-(5-phospho-D-ribosylamino)pyrimidin-4(3H)-one + H2O <=> 5-Amino-6-(5'-phosphoribosylamino)uracil + Ammonia (R03459, EC 3.5.4.26). Catalysed by diaminohydroxyphosphoribosylaminopyrimidine deaminase / 5-amino-6-(5-phosphoribosylamino)uracil reductase: ribD (FHG12_07545).
(3) 5-Amino-6-(5'-phosphoribosylamino)uracil <=> 5-Amino-6-(5'-phospho-D-ribitylamino)uracil. 5-Amino-6-(5'-phospho-D-ribitylamino)uracil + NADP+ <=> 5-Amino-6-(5'-phosphoribosylamino)uracil + NADPH + H+ (R03458, EC 1.1.1.193). Catalysed by diaminohydroxyphosphoribosylaminopyrimidine deaminase / 5-amino-6-(5-phosphoribosylamino)uracil reductase: ribD.
(4) 5-Amino-6-(5'-phospho-D-ribitylamino)uracil <=> 5-Amino-6-(1-D-ribitylamino)uracil. Reaction R07280. No gene is listed for this step.
(5) New starting compound: D-Ribulose 5-phosphate <=> L-3,4-Dihydroxybutan-2-one 4-phosphate. D-Ribulose 5-phosphate <=> L-3,4-Dihydroxybutan-2-one 4-phosphate + Formate (R07281, EC 4.1.99.12). Catalysed by 3,4-dihydroxy 2-butanone 4-phosphate synthase / GTP cyclohydrolase II: FHG12_19665.
(6) 5-Amino-6-(1-D-ribitylamino)uracil + L-3,4-Dihydroxybutan-2-one 4-phosphate <=> 6,7-Dimethyl-8-(D-ribityl)lumazine. 5-Amino-6-(1-D-ribitylamino)uracil + L-3,4-Dihydroxybutan-2-one 4-phosphate <=> 6,7-Dimethyl-8-(D-ribityl)lumazine + 2 H2O + Orthophosphate (R04457, EC 2.5.1.78). Catalysed by 6,7-dimethyl-8-ribityllumazine synthase: FHG12_08075.
(7) 6,7-Dimethyl-8-(D-ribityl)lumazine <=> Riboflavin. 2 6,7-Dimethyl-8-(D-ribityl)lumazine <=> Riboflavin + 5-Amino-6-(1-D-ribitylamino)uracil (R00066, EC 2.5.1.9). Catalysed by riboflavin synthase: FHG12_18190.
(8) Riboflavin <=> FMN. ATP + Riboflavin <=> ADP + FMN (R00549, EC 2.7.1.26). Catalysed by riboflavin kinase / FMN adenylyltransferase: FHG12_13995.
(9) FMN <=> FAD. ATP + FMN <=> Diphosphate + FAD (R00161, EC 2.7.7.2). Catalysed by riboflavin kinase / FMN adenylyltransferase: FHG12_13995.

C5 isoprenoid biosynthesis, non-mevalonate pathway (module M00096, partly present)
(1) D-Glyceraldehyde 3-phosphate + Pyruvate <=> 1-Deoxy-D-xylulose 5-phosphate. Pyruvate + D-Glyceraldehyde 3-phosphate <=> 1-Deoxy-D-xylulose 5-phosphate + CO2 (R05636, EC 2.2.1.7). Catalysed by 1-deoxy-D-xylulose-5-phosphate synthase: FHG12_11215.
(2) 1-Deoxy-D-xylulose 5-phosphate <=> 2-C-Methyl-D-erythritol 4-phosphate. 2-C-Methyl-D-erythritol 4-phosphate + NADP+ <=> 1-Deoxy-D-xylulose 5-phosphate + NADPH + H+ (R05688, EC 1.1.1.267). Catalysed by 1-deoxy-D-xylulose-5-phosphate reductoisomerase: FHG12_13285.
(3) 2-C-Methyl-D-erythritol 4-phosphate <=> 4-(Cytidine 5'-diphospho)-2-C-methyl-D-erythritol. 2-C-Methyl-D-erythritol 4-phosphate + CTP <=> 4-(Cytidine 5'-diphospho)-2-C-methyl-D-erythritol + Diphosphate (R05633, EC 2.7.7.60). Catalysed by 2-C-methyl-D-erythritol 4-phosphate cytidylyltransferase: FHG12_07270.
(4) 4-(Cytidine 5'-diphospho)-2-C-methyl-D-erythritol <=> 2-Phospho-4-(cytidine 5'-diphospho)-2-C-methyl-D-erythritol. 4-(Cytidine 5'-diphospho)-2-C-methyl-D-erythritol + ATP <=> 2-Phospho-4-(cytidine 5'-diphospho)-2-C-methyl-D-erythritol + ADP (R05634, EC 2.7.1.148). Catalysed by 4-diphosphocytidyl-2-C-methyl-D-erythritol kinase: FHG12_04440.
(5) 2-Phospho-4-(cytidine 5'-diphospho)-2-C-methyl-D-erythritol <=> 2-C-Methyl-D-erythritol 2,4-cyclodiphosphate. 2-Phospho-4-(cytidine 5'-diphospho)-2-C-methyl-D-erythritol <=> 2-C-Methyl-D-erythritol 2,4-cyclodiphosphate + CMP (R05637, EC 4.6.1.12). Catalysed by 2-C-methyl-D-erythritol 2,4-cyclodiphosphate synthase: FHG12_06520.
(6) 2-C-Methyl-D-erythritol 2,4-cyclodiphosphate <=> 1-Hydroxy-2-methyl-2-butenyl 4-diphosphate. 2-C-Methyl-D-erythritol 2,4-cyclodiphosphate + 2 Reduced ferredoxin <=> 1-Hydroxy-2-methyl-2-butenyl 4-diphosphate + H2O + 2 Oxidized ferredoxin (R08689, EC 1.17.7.1). Catalysed by (E)-4-hydroxy-3-methylbut-2-enyl-diphosphate synthase: ispG (FHG12_17975). Alternatively: 1-Hydroxy-2-methyl-2-butenyl 4-diphosphate + H2O + Oxidized flavodoxin <=> 2-C-Methyl-D-erythritol 2,4-cyclodiphosphate + Reduced flavodoxin (R10859, EC 1.17.7.3). Catalysed by (E)-4-hydroxy-3-methylbut-2-enyl-diphosphate synthase: ispG.
(7) 1-Hydroxy-2-methyl-2-butenyl 4-diphosphate <=> Isopentenyl diphosphate. 1-Hydroxy-2-methyl-2-butenyl 4-diphosphate + 2 Reduced ferredoxin + 2 H+ <=> Isopentenyl diphosphate + 2 Oxidized ferredoxin + H2O (R05884, EC 1.17.7.4). Catalysed by 4-hydroxy-3-methylbut-2-en-1-yl diphosphate reductase: FHG12_02825, FHG12_04870.
(8) Isopentenyl diphosphate <=> Dimethylallyl diphosphate. Reaction R01123. No gene is listed for this step.

Menaquinone biosynthesis, chorismate (+ polyprenyl-PP) => menaquinol (module M00116, partly present)
(1) Chorismate <=> Isochorismate (R01717, EC 5.4.4.2). Catalysed by isochorismate synthase: FHG12_14990.
(2) Isochorismate <=> 2-Succinyl-5-enolpyruvyl-6-hydroxy-3-cyclohexene-1-carboxylate. Isochorismate + 2-Oxoglutarate <=> 2-Succinyl-5-enolpyruvyl-6-hydroxy-3-cyclohexene-1-carboxylate + CO2 (R08165, EC 2.2.1.9). Catalysed by 2-succinyl-5-enolpyruvyl-6-hydroxy-3-cyclohexene-1-carboxylate synthase: menD (FHG12_14985).
(3) 2-Succinyl-5-enolpyruvyl-6-hydroxy-3-cyclohexene-1-carboxylate <=> (1R,6R)-6-Hydroxy-2-succinylcyclohexa-2,4-diene-1-carboxylate. Reaction R08166. No gene is listed for this step.
(4) (1R,6R)-6-Hydroxy-2-succinylcyclohexa-2,4-diene-1-carboxylate <=> 2-Succinylbenzoate. Reaction R04031. No gene is listed for this step.
(5) 2-Succinylbenzoate <=> 2-Succinylbenzoyl-CoA. ATP + 2-Succinylbenzoate + CoA <=> AMP + Diphosphate + 2-Succinylbenzoyl-CoA (R04030, EC 6.2.1.26). Catalysed by o-succinylbenzoate---CoA ligase: FHG12_14950.
(6) 2-Succinylbenzoyl-CoA <=> 1,4-Dihydroxy-2-naphthoyl-CoA. 2-Succinylbenzoyl-CoA <=> 1,4-Dihydroxy-2-naphthoyl-CoA + H2O (R07263, EC 4.1.3.36). Catalysed by naphthoate synthase: menB (FHG12_14980).
(7) 1,4-Dihydroxy-2-naphthoyl-CoA <=> 1,4-Dihydroxy-2-naphthoate. 1,4-Dihydroxy-2-naphthoyl-CoA + H2O <=> 1,4-Dihydroxy-2-naphthoate + CoA (R07262, EC 3.1.2.28). Catalysed by 1,4-dihydroxy-2-naphthoyl-CoA hydrolase: FHG12_14995.
